A KEGG organism pathway
Organism: Bos mutus (wild yak) (Eukaryotes > Animals > Mammals > Artiodactyla)
Derived from the reference map by orthology, which does not show that the pathway is active here.

## Reactions
Sulfate => Adenylyl sulfate. ATP + Sulfate <=> Diphosphate + Adenylyl sulfate (R00529, EC 2.7.7.4). Catalysed by 3'-phosphoadenosine 5'-phosphosulfate synthase: PAPSS2 (102267914), PAPSS1 (102279777).
Adenylyl sulfate => 3'-Phosphoadenylyl sulfate. ATP + Adenylyl sulfate <=> ADP + 3'-Phosphoadenylyl sulfate (R00509, EC 2.7.1.25). Catalysed by 3'-phosphoadenosine 5'-phosphosulfate synthase: PAPSS2, PAPSS1.

Name of this pathway: Sulfur cycle - Bos mutus (wild yak)
KEGG pathway bom01320
Class: Pathway map
